One subsystem of The Consensus Genome-Scale Metabolic Model of Yeast (SystemsBioinformatics/pub-data), a genome-scale metabolic model of Saccharomyces cerevisiae S288C: 200 reactions and 22 genes (part 1 of 2).

1. myo-inositol-1-phosphate synthase, EC 5.5.1.4
   D-glucose 6-phosphate -> 1D-myo-inositol 1-phosphate  (cytoplasm)
   Genes: INO1 [YJL153C]

2. myo-inositol 1-phosphatase, EC 3.1.3.25
   1D-myo-inositol 1-phosphate + H2O -> myo-inositol + phosphate  (cytoplasm)
   Genes: INM2 [YDR287W] or INM1 [YHR046C]

3. triose-phosphate isomerase, EC 5.3.1.1
   dihydroxyacetone phosphate <-> glyceraldehyde 3-phosphate  (cytoplasm)
   Genes: TPI1 [YDR050C]

4. PI synthase (1-16:0, 2-16:1), ER membrane, EC 2.7.8.11
   CDP-diacylglycerol (1-16:0, 2-16:1) + myo-inositol -> 2 H+ + CMP + 1-phosphatidyl-1D-myo-inositol (1-16:0, 2-16:1)  (endoplasmic reticulum membrane)
   Genes: PIS1 [YPR113W]
   Note: NOTES: model.S(1281,1146) curated (PR #222)

5. PI synthase (1-16:1, 2-16:1), ER membrane, EC 2.7.8.11
   CDP-diacylglycerol (1-16:1, 2-16:1) + myo-inositol -> 2 H+ + CMP + 1-phosphatidyl-1D-myo-inositol (1-16:1, 2-16:1)  (endoplasmic reticulum membrane)
   Genes: PIS1 [YPR113W]
   Note: NOTES: model.S(1281,1147) curated (PR #222)

6. PI synthase (1-18:0, 2-16:1), ER membrane, EC 2.7.8.11
   CDP-diacylglycerol (1-18:0, 2-16:1) + myo-inositol -> 2 H+ + CMP + 1-phosphatidyl-1D-myo-inositol (1-18:0, 2-16:1)  (endoplasmic reticulum membrane)
   Genes: PIS1 [YPR113W]
   Note: NOTES: model.S(1281,1148) curated (PR #222)

7. PI synthase (1-18:1, 2-16:1), ER membrane, EC 2.7.8.11
   CDP-diacylglycerol (1-18:1, 2-16:1) + myo-inositol -> 2 H+ + CMP + 1-phosphatidyl-1D-myo-inositol (1-18:1, 2-16:1)  (endoplasmic reticulum membrane)
   Genes: PIS1 [YPR113W]
   Note: NOTES: model.S(1281,1149) curated (PR #222)

8. PI synthase (1-16:0, 2-18:1), ER membrane, EC 2.7.8.11
   CDP-diacylglycerol (1-16:0, 2-18:1) + myo-inositol -> 2 H+ + CMP + 1-phosphatidyl-1D-myo-inositol (1-16:0, 2-18:1)  (endoplasmic reticulum membrane)
   Genes: PIS1 [YPR113W]
   Note: NOTES: model.S(1281,1150) curated (PR #222)

9. PI synthase (1-16:1, 2-18:1), ER membrane, EC 2.7.8.11
   CDP-diacylglycerol (1-16:1, 2-18:1) + myo-inositol -> 2 H+ + CMP + 1-phosphatidyl-1D-myo-inositol (1-16:1, 2-18:1)  (endoplasmic reticulum membrane)
   Genes: PIS1 [YPR113W]
   Note: NOTES: model.S(1281,1151) curated (PR #222)

10. PI synthase (1-18:0, 2-18:1), ER membrane, EC 2.7.8.11
   CDP-diacylglycerol (1-18:0, 2-18:1) + myo-inositol -> 2 H+ + CMP + 1-phosphatidyl-1D-myo-inositol (1-18:0, 2-18:1)  (endoplasmic reticulum membrane)
   Genes: PIS1 [YPR113W]
   Note: NOTES: model.S(1281,1152) curated (PR #222)

11. PI synthase (1-18:1, 2-18:1), ER membrane, EC 2.7.8.11
   CDP-diacylglycerol (1-18:1, 2-18:1) + myo-inositol -> 2 H+ + CMP + 1-phosphatidyl-1D-myo-inositol (1-18:1, 2-18:1)  (endoplasmic reticulum membrane)
   Genes: PIS1 [YPR113W]
   Note: NOTES: model.S(1281,1153) curated (PR #222)

12. phosphatidylinositol 4-kinase (1-16:0, 2-16:1), vacuolar membrane, EC 2.7.1.67
   H+ + 1-phosphatidyl-1D-myo-inositol (1-16:0, 2-16:1) + ATP -> ADP + 1-phosphatidyl-1D-myo-inositol 4-phosphate (1-16:0, 2-16:1)  (vacuolar membrane)
   Genes: LSB6 [YJL100W]
   Note: NOTES: model.S(1658,1512) curated (PR #222)

13. phosphatidylinositol 4-kinase (1-16:1, 2-16:1), vacuolar membrane, EC 2.7.1.67
   H+ + ATP + 1-phosphatidyl-1D-myo-inositol (1-16:1, 2-16:1) -> ADP + 1-phosphatidyl-1D-myo-inositol 4-phosphate (1-16:1, 2-16:1)  (vacuolar membrane)
   Genes: LSB6 [YJL100W]
   Note: NOTES: model.S(1658,1513) curated (PR #222)

14. phosphatidylinositol 4-kinase (1-18:0, 2-16:1), vacuolar membrane, EC 2.7.1.67
   H+ + ATP + 1-phosphatidyl-1D-myo-inositol (1-18:0, 2-16:1) -> ADP + 1-phosphatidyl-1D-myo-inositol 4-phosphate (1-18:0, 2-16:1)  (vacuolar membrane)
   Genes: LSB6 [YJL100W]
   Note: NOTES: model.S(1658,1514) curated (PR #222)

15. phosphatidylinositol 4-kinase (1-18:1, 2-16:1), vacuolar membrane, EC 2.7.1.67
   H+ + ATP + 1-phosphatidyl-1D-myo-inositol (1-18:1, 2-16:1) -> ADP + 1-phosphatidyl-1D-myo-inositol 4-phosphate (1-18:1, 2-16:1)  (vacuolar membrane)
   Genes: LSB6 [YJL100W]
   Note: NOTES: model.S(1658,1515) curated (PR #222)

16. phosphatidylinositol 4-kinase (1-16:0, 2-18:1), vacuolar membrane, EC 2.7.1.67
   H+ + ATP + 1-phosphatidyl-1D-myo-inositol (1-16:0, 2-18:1) -> ADP + 1-phosphatidyl-1D-myo-inositol 4-phosphate (1-16:0, 2-18:1)  (vacuolar membrane)
   Genes: LSB6 [YJL100W]
   Note: NOTES: model.S(1658,1516) curated (PR #222)

17. phosphatidylinositol 4-kinase (1-16:1, 2-18:1), vacuolar membrane, EC 2.7.1.67
   H+ + ATP + 1-phosphatidyl-1D-myo-inositol (1-16:1, 2-18:1) -> ADP + 1-phosphatidyl-1D-myo-inositol 4-phosphate (1-16:1, 2-18:1)  (vacuolar membrane)
   Genes: LSB6 [YJL100W]
   Note: NOTES: model.S(1658,1517) curated (PR #222)

18. phosphatidylinositol 4-kinase (1-18:0, 2-18:1), vacuolar membrane, EC 2.7.1.67
   H+ + ATP + 1-phosphatidyl-1D-myo-inositol (1-18:0, 2-18:1) -> ADP + 1-phosphatidyl-1D-myo-inositol 4-phosphate (1-18:0, 2-18:1)  (vacuolar membrane)
   Genes: LSB6 [YJL100W]
   Note: NOTES: model.S(1658,1518) curated (PR #222)

19. phosphatidylinositol 4-kinase (1-18:1, 2-18:1), vacuolar membrane, EC 2.7.1.67
   H+ + ATP + 1-phosphatidyl-1D-myo-inositol (1-18:1, 2-18:1) -> ADP + 1-phosphatidyl-1D-myo-inositol 4-phosphate (1-18:1, 2-18:1)  (vacuolar membrane)
   Genes: LSB6 [YJL100W]
   Note: NOTES: model.S(1658,1519) curated (PR #222)

20. phosphatidylinositol 4-kinase (1-16:0, 2-16:1), nucleus, EC 2.7.1.67
   ATP + H+ + 1-phosphatidyl-1D-myo-inositol (1-16:0, 2-16:1) -> ADP + 1-phosphatidyl-1D-myo-inositol 4-phosphate (1-16:0, 2-16:1)  (nucleus)
   Genes: PIK1 [YNL267W]
   Note: NOTES: model.S(607,1528) curated (PR #222)

21. PI 4-P 5-kinase (1-16:0, 2-16:1), nucleus, EC 2.7.1.68
   ATP + H+ + 1-phosphatidyl-1D-myo-inositol 4-phosphate (1-16:0, 2-16:1) -> ADP + 1-phosphatidyl-1D-myo-inositol 4,5-bisphosphate (1-16:0, 2-16:1)  (nucleus)
   Genes: MSS4 [YDR208W]
   Note: NOTES: model.S(607,1544) curated (PR #222)

22. PI 4,5-P2 phospholipase C (1-16:0, 2-16:1), nucleus, EC 3.1.4.11
   H2O + 1-phosphatidyl-1D-myo-inositol 4,5-bisphosphate (1-16:0, 2-16:1) -> 1D-myo-inositol 1,4,5-trisphosphate + 6 H+ + diglyceride (1-16:0, 2-16:1)  (nucleus)
   Genes: PLC1 [YPL268W]
   Note: NOTES: model.S(607,1764) curated (PR #222)

23. inositol-1,4,5-triphosphate 6-kinase, nucleus, EC 2.7.1.151
   1D-myo-inositol 1,4,5-trisphosphate + ATP -> 1D-myo-inositol 1,4,5,6-tetrakisphosphate + ADP + H+  (nucleus)
   Genes: ARG82 [YDR173C]
   Note: NOTES: model.S(607,459) curated (PR #222)

24. inositol-1,4,5,6- tetrakisphosphate 3-kinase, nucleus, EC 2.7.1.151
   1D-myo-inositol 1,4,5,6-tetrakisphosphate + ATP -> ADP + H+ + myo-inositol 1,3,4,5,6-pentakisphosphate  (nucleus)
   Genes: ARG82 [YDR173C]
   Note: NOTES: model.S(607,458) curated (PR #222)

25. inositol-1,3,4,5,6-pentakisphosphate 2-kinase, EC 2.7.1.158
   ATP + myo-inositol 1,3,4,5,6-pentakisphosphate -> ADP + H+ + myo-inositol hexakisphosphate  (nucleus)
   Genes: IPK1 [YDR315C]
   Note: NOTES: model.S(607,456) curated (PR #222)

26. inositol-1,4,5-trisphosphate 3-kinase, nucleus, EC 2.7.1.151
   1D-myo-inositol 1,4,5-trisphosphate + ATP -> 1D-myo-inositol 1,3,4,5-tetrakisphosphate + ADP + H+  (nucleus)
   Genes: ARG82 [YDR173C]
   Note: NOTES: model.S(607,460) curated (PR #222)

27. inositol-1,3,4,5-triphosphate 6-kinase, nucleus, EC 2.7.1.151
   1D-myo-inositol 1,3,4,5-tetrakisphosphate + ATP -> ADP + H+ + myo-inositol 1,3,4,5,6-pentakisphosphate  (nucleus)
   Genes: ARG82 [YDR173C]
   Note: NOTES: model.S(607,457) curated (PR #222)

28. phosphatidylinositol 4-kinase (1-16:1, 2-16:1), nucleus, EC 2.7.1.67
   ATP + H+ + 1-phosphatidyl-1D-myo-inositol (1-16:1, 2-16:1) -> ADP + 1-phosphatidyl-1D-myo-inositol 4-phosphate (1-16:1, 2-16:1)  (nucleus)
   Genes: PIK1 [YNL267W]
   Note: NOTES: model.S(607,1529) curated (PR #222)

29. PI 4-P 5-kinase (1-16:1, 2-16:1), nucleus, EC 2.7.1.68
   ATP + H+ + 1-phosphatidyl-1D-myo-inositol 4-phosphate (1-16:1, 2-16:1) -> ADP + 1-phosphatidyl-1D-myo-inositol 4,5-bisphosphate (1-16:1, 2-16:1)  (nucleus)
   Genes: MSS4 [YDR208W]
   Note: NOTES: model.S(607,1545) curated (PR #222)

30. PI 4,5-P2 phospholipase C (1-16:1, 2-16:1), nucleus, EC 3.1.4.11
   H2O + 1-phosphatidyl-1D-myo-inositol 4,5-bisphosphate (1-16:1, 2-16:1) -> 1D-myo-inositol 1,4,5-trisphosphate + 6 H+ + diglyceride (1-16:1, 2-16:1)  (nucleus)
   Genes: PLC1 [YPL268W]
   Note: NOTES: model.S(607,1765) curated (PR #222)

31. phosphatidylinositol 4-kinase (1-18:0, 2-16:1), nucleus, EC 2.7.1.67
   ATP + H+ + 1-phosphatidyl-1D-myo-inositol (1-18:0, 2-16:1) -> ADP + 1-phosphatidyl-1D-myo-inositol 4-phosphate (1-18:0, 2-16:1)  (nucleus)
   Genes: PIK1 [YNL267W]
   Note: NOTES: model.S(607,1530) curated (PR #222)

32. PI 4-P 5-kinase (1-18:0, 2-16:1), nucleus, EC 2.7.1.68
   ATP + H+ + 1-phosphatidyl-1D-myo-inositol 4-phosphate (1-18:0, 2-16:1) -> ADP + 1-phosphatidyl-1D-myo-inositol 4,5-bisphosphate (1-18:0, 2-16:1)  (nucleus)
   Genes: MSS4 [YDR208W]
   Note: NOTES: model.S(607,1546) curated (PR #222)

33. PI 4,5-P2 phospholipase C (1-18:0, 2-16:1), nucleus, EC 3.1.4.11
   H2O + 1-phosphatidyl-1D-myo-inositol 4,5-bisphosphate (1-18:0, 2-16:1) -> 1D-myo-inositol 1,4,5-trisphosphate + 6 H+ + diglyceride (1-18:0, 2-16:1)  (nucleus)
   Genes: PLC1 [YPL268W]
   Note: NOTES: model.S(607,1766) curated (PR #222)

34. phosphatidylinositol 4-kinase (1-18:1, 2-16:1), nucleus, EC 2.7.1.67
   ATP + H+ + 1-phosphatidyl-1D-myo-inositol (1-18:1, 2-16:1) -> ADP + 1-phosphatidyl-1D-myo-inositol 4-phosphate (1-18:1, 2-16:1)  (nucleus)
   Genes: PIK1 [YNL267W]
   Note: NOTES: model.S(607,1531) curated (PR #222)

35. PI 4-P 5-kinase (1-18:1, 2-16:1), nucleus, EC 2.7.1.68
   ATP + H+ + 1-phosphatidyl-1D-myo-inositol 4-phosphate (1-18:1, 2-16:1) -> ADP + 1-phosphatidyl-1D-myo-inositol 4,5-bisphosphate (1-18:1, 2-16:1)  (nucleus)
   Genes: MSS4 [YDR208W]
   Note: NOTES: model.S(607,1547) curated (PR #222)

36. PI 4,5-P2 phospholipase C (1-18:1, 2-16:1), nucleus, EC 3.1.4.11
   H2O + 1-phosphatidyl-1D-myo-inositol 4,5-bisphosphate (1-18:1, 2-16:1) -> 1D-myo-inositol 1,4,5-trisphosphate + 6 H+ + diglyceride (1-18:1, 2-16:1)  (nucleus)
   Genes: PLC1 [YPL268W]
   Note: NOTES: model.S(607,1767) curated (PR #222)

37. phosphatidylinositol 4-kinase (1-16:0, 2-18:1), nucleus, EC 2.7.1.67
   ATP + H+ + 1-phosphatidyl-1D-myo-inositol (1-16:0, 2-18:1) -> ADP + 1-phosphatidyl-1D-myo-inositol 4-phosphate (1-16:0, 2-18:1)  (nucleus)
   Genes: PIK1 [YNL267W]
   Note: NOTES: model.S(607,1532) curated (PR #222)

38. PI 4-P 5-kinase (1-16:0, 2-18:1), nucleus, EC 2.7.1.68
   ATP + H+ + 1-phosphatidyl-1D-myo-inositol 4-phosphate (1-16:0, 2-18:1) -> ADP + 1-phosphatidyl-1D-myo-inositol 4,5-bisphosphate (1-16:0, 2-18:1)  (nucleus)
   Genes: MSS4 [YDR208W]
   Note: NOTES: model.S(607,1548) curated (PR #222)

39. PI 4,5-P2 phospholipase C (1-16:0, 2-18:1), nucleus, EC 3.1.4.11
   H2O + 1-phosphatidyl-1D-myo-inositol 4,5-bisphosphate (1-16:0, 2-18:1) -> 1D-myo-inositol 1,4,5-trisphosphate + 6 H+ + diglyceride (1-16:0, 2-18:1)  (nucleus)
   Genes: PLC1 [YPL268W]
   Note: NOTES: model.S(607,1768) curated (PR #222)

40. phosphatidylinositol 4-kinase (1-16:1, 2-18:1), nucleus, EC 2.7.1.67
   ATP + H+ + 1-phosphatidyl-1D-myo-inositol (1-16:1, 2-18:1) -> ADP + 1-phosphatidyl-1D-myo-inositol 4-phosphate (1-16:1, 2-18:1)  (nucleus)
   Genes: PIK1 [YNL267W]
   Note: NOTES: model.S(607,1533) curated (PR #222)

41. PI 4-P 5-kinase (1-16:1, 2-18:1), nucleus, EC 2.7.1.68
   ATP + H+ + 1-phosphatidyl-1D-myo-inositol 4-phosphate (1-16:1, 2-18:1) -> ADP + 1-phosphatidyl-1D-myo-inositol 4,5-bisphosphate (1-16:1, 2-18:1)  (nucleus)
   Genes: MSS4 [YDR208W]
   Note: NOTES: model.S(607,1549) curated (PR #222)

42. PI 4,5-P2 phospholipase C (1-16:1, 2-18:1), nucleus, EC 3.1.4.11
   H2O + 1-phosphatidyl-1D-myo-inositol 4,5-bisphosphate (1-16:1, 2-18:1) -> 1D-myo-inositol 1,4,5-trisphosphate + 6 H+ + diglyceride (1-16:1, 2-18:1)  (nucleus)
   Genes: PLC1 [YPL268W]
   Note: NOTES: model.S(607,1769) curated (PR #222)

43. phosphatidylinositol 4-kinase (1-18:0, 2-18:1), nucleus, EC 2.7.1.67
   ATP + H+ + 1-phosphatidyl-1D-myo-inositol (1-18:0, 2-18:1) -> ADP + 1-phosphatidyl-1D-myo-inositol 4-phosphate (1-18:0, 2-18:1)  (nucleus)
   Genes: PIK1 [YNL267W]
   Note: NOTES: model.S(607,1534) curated (PR #222)

44. PI 4-P 5-kinase (1-18:0, 2-18:1), nucleus, EC 2.7.1.68
   ATP + H+ + 1-phosphatidyl-1D-myo-inositol 4-phosphate (1-18:0, 2-18:1) -> ADP + 1-phosphatidyl-1D-myo-inositol 4,5-bisphosphate (1-18:0, 2-18:1)  (nucleus)
   Genes: MSS4 [YDR208W]
   Note: NOTES: model.S(607,1550) curated (PR #222)

45. PI 4,5-P2 phospholipase C (1-18:0, 2-18:1), nucleus, EC 3.1.4.11
   H2O + 1-phosphatidyl-1D-myo-inositol 4,5-bisphosphate (1-18:0, 2-18:1) -> 1D-myo-inositol 1,4,5-trisphosphate + 6 H+ + diglyceride (1-18:0, 2-18:1)  (nucleus)
   Genes: PLC1 [YPL268W]
   Note: NOTES: model.S(607,1770) curated (PR #222)

46. phosphatidylinositol 4-kinase (1-18:1, 2-18:1), nucleus, EC 2.7.1.67
   ATP + H+ + 1-phosphatidyl-1D-myo-inositol (1-18:1, 2-18:1) -> ADP + 1-phosphatidyl-1D-myo-inositol 4-phosphate (1-18:1, 2-18:1)  (nucleus)
   Genes: PIK1 [YNL267W]
   Note: NOTES: model.S(607,1535) curated (PR #222)

47. PI 4-P 5-kinase (1-18:1, 2-18:1), nucleus, EC 2.7.1.68
   ATP + H+ + 1-phosphatidyl-1D-myo-inositol 4-phosphate (1-18:1, 2-18:1) -> ADP + 1-phosphatidyl-1D-myo-inositol 4,5-bisphosphate (1-18:1, 2-18:1)  (nucleus)
   Genes: MSS4 [YDR208W]
   Note: NOTES: model.S(607,1551) curated (PR #222)

48. PI 4,5-P2 phospholipase C (1-18:1, 2-18:1), nucleus, EC 3.1.4.11
   H2O + 1-phosphatidyl-1D-myo-inositol 4,5-bisphosphate (1-18:1, 2-18:1) -> 1D-myo-inositol 1,4,5-trisphosphate + 6 H+ + diglyceride (1-18:1, 2-18:1)  (nucleus)
   Genes: PLC1 [YPL268W]
   Note: NOTES: model.S(607,1771) curated (PR #222)

49. phosphatidylinositol 3-kinase (1-16:0, 2-16:1), vacuolar membrane, EC 2.7.1.137, 2.7.11.1
   H+ + 1-phosphatidyl-1D-myo-inositol (1-16:0, 2-16:1) + ATP -> ADP + 1-phosphatidyl-1D-myo-inositol 3-phosphate (1-16:0, 2-16:1)  (vacuolar membrane)
   Genes: VPS15 [YBR097W] and VPS34 [YLR240W]
   Note: NOTES: model.S(1658,1536) curated (PR #222)

50. PI 3-P 5-kinase (1-16:0, 2-16:1), vacuolar membrane, EC 2.7.1.150
   H+ + ATP + 1-phosphatidyl-1D-myo-inositol 3-phosphate (1-16:0, 2-16:1) -> ADP + 1-phosphatidyl-1D-myo-inositol 3,5-bisphosphate (1-16:0, 2-16:1)  (vacuolar membrane)
   Genes: FAB1 [YFR019W]
   Note: NOTES: model.S(1658,1560) curated (PR #222)

51. phosphatidylinositol 3-kinase (1-16:1, 2-16:1), vacuolar membrane, EC 2.7.1.137, 2.7.11.1
   H+ + ATP + 1-phosphatidyl-1D-myo-inositol (1-16:1, 2-16:1) -> ADP + 1-phosphatidyl-1D-myo-inositol 3-phosphate (1-16:1, 2-16:1)  (vacuolar membrane)
   Genes: VPS15 [YBR097W] and VPS34 [YLR240W]
   Note: NOTES: model.S(1658,1537) curated (PR #222)

52. PI 3-P 5-kinase (1-16:1, 2-16:1), vacuolar membrane, EC 2.7.1.150
   H+ + ATP + 1-phosphatidyl-1D-myo-inositol 3-phosphate (1-16:1, 2-16:1) -> ADP + 1-phosphatidyl-1D-myo-inositol 3,5-bisphosphate (1-16:1, 2-16:1)  (vacuolar membrane)
   Genes: FAB1 [YFR019W]
   Note: NOTES: model.S(1658,1561) curated (PR #222)

53. phosphatidylinositol 3-kinase (1-18:0, 2-16:1), vacuolar membrane, EC 2.7.1.137, 2.7.11.1
   H+ + ATP + 1-phosphatidyl-1D-myo-inositol (1-18:0, 2-16:1) -> ADP + 1-phosphatidyl-1D-myo-inositol 3-phosphate (1-18:0, 2-16:1)  (vacuolar membrane)
   Genes: VPS15 [YBR097W] and VPS34 [YLR240W]
   Note: NOTES: model.S(1658,1538) curated (PR #222)

54. PI 3-P 5-kinase (1-18:0, 2-16:1), vacuolar membrane, EC 2.7.1.150
   H+ + ATP + 1-phosphatidyl-1D-myo-inositol 3-phosphate (1-18:0, 2-16:1) -> ADP + 1-phosphatidyl-1D-myo-inositol 3,5-bisphosphate (1-18:0, 2-16:1)  (vacuolar membrane)
   Genes: FAB1 [YFR019W]
   Note: NOTES: model.S(1658,1562) curated (PR #222)

55. phosphatidylinositol 3-kinase (1-18:1, 2-16:1), vacuolar membrane, EC 2.7.1.137, 2.7.11.1
   H+ + ATP + 1-phosphatidyl-1D-myo-inositol (1-18:1, 2-16:1) -> ADP + 1-phosphatidyl-1D-myo-inositol 3-phosphate (1-18:1, 2-16:1)  (vacuolar membrane)
   Genes: VPS15 [YBR097W] and VPS34 [YLR240W]
   Note: NOTES: model.S(1658,1539) curated (PR #222)

56. PI 3-P 5-kinase (1-18:1, 2-16:1), vacuolar membrane, EC 2.7.1.150
   H+ + ATP + 1-phosphatidyl-1D-myo-inositol 3-phosphate (1-18:1, 2-16:1) -> ADP + 1-phosphatidyl-1D-myo-inositol 3,5-bisphosphate (1-18:1, 2-16:1)  (vacuolar membrane)
   Genes: FAB1 [YFR019W]
   Note: NOTES: model.S(1658,1563) curated (PR #222)

57. phosphatidylinositol 3-kinase (1-16:0, 2-18:1), vacuolar membrane, EC 2.7.1.137, 2.7.11.1
   H+ + ATP + 1-phosphatidyl-1D-myo-inositol (1-16:0, 2-18:1) -> ADP + 1-phosphatidyl-1D-myo-inositol 3-phosphate (1-16:0, 2-18:1)  (vacuolar membrane)
   Genes: VPS15 [YBR097W] and VPS34 [YLR240W]
   Note: NOTES: model.S(1658,1540) curated (PR #222)

58. PI 3-P 5-kinase (1-16:0, 2-18:1), vacuolar membrane, EC 2.7.1.150
   H+ + ATP + 1-phosphatidyl-1D-myo-inositol 3-phosphate (1-16:0, 2-18:1) -> ADP + 1-phosphatidyl-1D-myo-inositol 3,5-bisphosphate (1-16:0, 2-18:1)  (vacuolar membrane)
   Genes: FAB1 [YFR019W]
   Note: NOTES: model.S(1658,1564) curated (PR #222)

59. phosphatidylinositol 3-kinase (1-16:1, 2-18:1), vacuolar membrane, EC 2.7.1.137, 2.7.11.1
   H+ + ATP + 1-phosphatidyl-1D-myo-inositol (1-16:1, 2-18:1) -> ADP + 1-phosphatidyl-1D-myo-inositol 3-phosphate (1-16:1, 2-18:1)  (vacuolar membrane)
   Genes: VPS15 [YBR097W] and VPS34 [YLR240W]
   Note: NOTES: model.S(1658,1541) curated (PR #222)

60. PI 3-P 5-kinase (1-16:1, 2-18:1), vacuolar membrane, EC 2.7.1.150
   H+ + ATP + 1-phosphatidyl-1D-myo-inositol 3-phosphate (1-16:1, 2-18:1) -> ADP + 1-phosphatidyl-1D-myo-inositol 3,5-bisphosphate (1-16:1, 2-18:1)  (vacuolar membrane)
   Genes: FAB1 [YFR019W]
   Note: NOTES: model.S(1658,1565) curated (PR #222)

61. phosphatidylinositol 3-kinase (1-18:0, 2-18:1), vacuolar membrane, EC 2.7.1.137, 2.7.11.1
   H+ + ATP + 1-phosphatidyl-1D-myo-inositol (1-18:0, 2-18:1) -> ADP + 1-phosphatidyl-1D-myo-inositol 3-phosphate (1-18:0, 2-18:1)  (vacuolar membrane)
   Genes: VPS15 [YBR097W] and VPS34 [YLR240W]
   Note: NOTES: model.S(1658,1542) curated (PR #222)

62. PI 3-P 5-kinase (1-18:0, 2-18:1), vacuolar membrane, EC 2.7.1.150
   H+ + ATP + 1-phosphatidyl-1D-myo-inositol 3-phosphate (1-18:0, 2-18:1) -> ADP + 1-phosphatidyl-1D-myo-inositol 3,5-bisphosphate (1-18:0, 2-18:1)  (vacuolar membrane)
   Genes: FAB1 [YFR019W]
   Note: NOTES: model.S(1658,1566) curated (PR #222)

63. phosphatidylinositol 3-kinase (1-18:1, 2-18:1), vacuolar membrane, EC 2.7.1.137, 2.7.11.1
   H+ + ATP + 1-phosphatidyl-1D-myo-inositol (1-18:1, 2-18:1) -> ADP + 1-phosphatidyl-1D-myo-inositol 3-phosphate (1-18:1, 2-18:1)  (vacuolar membrane)
   Genes: VPS15 [YBR097W] and VPS34 [YLR240W]
   Note: NOTES: model.S(1658,1543) curated (PR #222)

64. PI 3-P 5-kinase (1-18:1, 2-18:1), vacuolar membrane, EC 2.7.1.150
   H+ + ATP + 1-phosphatidyl-1D-myo-inositol 3-phosphate (1-18:1, 2-18:1) -> ADP + 1-phosphatidyl-1D-myo-inositol 3,5-bisphosphate (1-18:1, 2-18:1)  (vacuolar membrane)
   Genes: FAB1 [YFR019W]
   Note: NOTES: model.S(1658,1567) curated (PR #222)

65. PI 4,5-P2 phospholipase C (1-16:0, 2-16:1), cytoplasm, EC 3.1.4.11
   H2O + 1-phosphatidyl-1D-myo-inositol 4,5-bisphosphate (1-16:0, 2-16:1) -> 6 H+ + diglyceride (1-16:0, 2-16:1) + 1D-myo-inositol 1,4,5-trisphosphate  (cytoplasm)
   Genes: PLC1 [YPL268W]
   Note: NOTES: model.S(601,1756) curated (PR #222)

66. PI 4,5-P2 phospholipase C (1-16:1, 2-16:1), cytoplasm, EC 3.1.4.11
   H2O + 1-phosphatidyl-1D-myo-inositol 4,5-bisphosphate (1-16:1, 2-16:1) -> 6 H+ + 1D-myo-inositol 1,4,5-trisphosphate + diglyceride (1-16:1, 2-16:1)  (cytoplasm)
   Genes: PLC1 [YPL268W]
   Note: NOTES: model.S(601,1757) curated (PR #222)

67. PI 4,5-P2 phospholipase C (1-18:0, 2-16:1), cytoplasm, EC 3.1.4.11
   H2O + 1-phosphatidyl-1D-myo-inositol 4,5-bisphosphate (1-18:0, 2-16:1) -> 6 H+ + 1D-myo-inositol 1,4,5-trisphosphate + diglyceride (1-18:0, 2-16:1)  (cytoplasm)
   Genes: PLC1 [YPL268W]
   Note: NOTES: model.S(601,1758) curated (PR #222)

68. PI 4,5-P2 phospholipase C (1-18:1, 2-16:1), cytoplasm, EC 3.1.4.11
   H2O + 1-phosphatidyl-1D-myo-inositol 4,5-bisphosphate (1-18:1, 2-16:1) -> 6 H+ + 1D-myo-inositol 1,4,5-trisphosphate + diglyceride (1-18:1, 2-16:1)  (cytoplasm)
   Genes: PLC1 [YPL268W]
   Note: NOTES: model.S(601,1759) curated (PR #222)

69. PI 4,5-P2 phospholipase C (1-16:0, 2-18:1), cytoplasm, EC 3.1.4.11
   H2O + 1-phosphatidyl-1D-myo-inositol 4,5-bisphosphate (1-16:0, 2-18:1) -> 6 H+ + 1D-myo-inositol 1,4,5-trisphosphate + diglyceride (1-16:0, 2-18:1)  (cytoplasm)
   Genes: PLC1 [YPL268W]
   Note: NOTES: model.S(601,1760) curated (PR #222)

70. PI 4,5-P2 phospholipase C (1-16:1, 2-18:1), cytoplasm, EC 3.1.4.11
   H2O + 1-phosphatidyl-1D-myo-inositol 4,5-bisphosphate (1-16:1, 2-18:1) -> 6 H+ + 1D-myo-inositol 1,4,5-trisphosphate + diglyceride (1-16:1, 2-18:1)  (cytoplasm)
   Genes: PLC1 [YPL268W]
   Note: NOTES: model.S(601,1761) curated (PR #222)

71. PI 4,5-P2 phospholipase C (1-18:0, 2-18:1), cytoplasm, EC 3.1.4.11
   H2O + 1-phosphatidyl-1D-myo-inositol 4,5-bisphosphate (1-18:0, 2-18:1) -> 6 H+ + 1D-myo-inositol 1,4,5-trisphosphate + diglyceride (1-18:0, 2-18:1)  (cytoplasm)
   Genes: PLC1 [YPL268W]
   Note: NOTES: model.S(601,1762) curated (PR #222)

72. PI 4,5-P2 phospholipase C (1-18:1, 2-18:1), cytoplasm, EC 3.1.4.11
   H2O + 1-phosphatidyl-1D-myo-inositol 4,5-bisphosphate (1-18:1, 2-18:1) -> 6 H+ + 1D-myo-inositol 1,4,5-trisphosphate + diglyceride (1-18:1, 2-18:1)  (cytoplasm)
   Genes: PLC1 [YPL268W]
   Note: NOTES: model.S(601,1763) curated (PR #222)

73. PI 3-P phosphatase (1-16:0, 2-16:1), ER membrane, EC 3.1.3.-
   H2O + 1-phosphatidyl-1D-myo-inositol 3-phosphate (1-16:0, 2-16:1) -> 2 H+ + phosphate + 1-phosphatidyl-1D-myo-inositol (1-16:0, 2-16:1)  (endoplasmic reticulum membrane)
   Genes: SAC1 [YKL212W]
   Note: NOTES: model.S(1281,1802) curated (PR #222)

74. PI 3-P phosphatase (1-16:1, 2-16:1), ER membrane, EC 3.1.3.-
   H2O + 1-phosphatidyl-1D-myo-inositol 3-phosphate (1-16:1, 2-16:1) -> 2 H+ + phosphate + 1-phosphatidyl-1D-myo-inositol (1-16:1, 2-16:1)  (endoplasmic reticulum membrane)
   Genes: SAC1 [YKL212W]
   Note: NOTES: model.S(1281,1803) curated (PR #222)

75. PI 3-P phosphatase (1-18:0, 2-16:1), ER membrane, EC 3.1.3.-
   H2O + 1-phosphatidyl-1D-myo-inositol 3-phosphate (1-18:0, 2-16:1) -> 2 H+ + phosphate + 1-phosphatidyl-1D-myo-inositol (1-18:0, 2-16:1)  (endoplasmic reticulum membrane)
   Genes: SAC1 [YKL212W]
   Note: NOTES: model.S(1281,1804) curated (PR #222)

76. PI 3-P phosphatase (1-18:1, 2-16:1), ER membrane, EC 3.1.3.-
   H2O + 1-phosphatidyl-1D-myo-inositol 3-phosphate (1-18:1, 2-16:1) -> 2 H+ + phosphate + 1-phosphatidyl-1D-myo-inositol (1-18:1, 2-16:1)  (endoplasmic reticulum membrane)
   Genes: SAC1 [YKL212W]
   Note: NOTES: model.S(1281,1805) curated (PR #222)

77. PI 3-P phosphatase (1-16:0, 2-18:1), ER membrane, EC 3.1.3.-
   H2O + 1-phosphatidyl-1D-myo-inositol 3-phosphate (1-16:0, 2-18:1) -> 2 H+ + phosphate + 1-phosphatidyl-1D-myo-inositol (1-16:0, 2-18:1)  (endoplasmic reticulum membrane)
   Genes: SAC1 [YKL212W]
   Note: NOTES: model.S(1281,1806) curated (PR #222)

78. PI 3-P phosphatase (1-16:1, 2-18:1), ER membrane, EC 3.1.3.-
   H2O + 1-phosphatidyl-1D-myo-inositol 3-phosphate (1-16:1, 2-18:1) -> 2 H+ + phosphate + 1-phosphatidyl-1D-myo-inositol (1-16:1, 2-18:1)  (endoplasmic reticulum membrane)
   Genes: SAC1 [YKL212W]
   Note: NOTES: model.S(1281,1807) curated (PR #222)

79. PI 3-P phosphatase (1-18:0, 2-18:1), ER membrane, EC 3.1.3.-
   H2O + 1-phosphatidyl-1D-myo-inositol 3-phosphate (1-18:0, 2-18:1) -> 2 H+ + phosphate + 1-phosphatidyl-1D-myo-inositol (1-18:0, 2-18:1)  (endoplasmic reticulum membrane)
   Genes: SAC1 [YKL212W]
   Note: NOTES: model.S(1281,1808) curated (PR #222)

80. PI 3-P phosphatase (1-18:1, 2-18:1), ER membrane, EC 3.1.3.-
   H2O + 1-phosphatidyl-1D-myo-inositol 3-phosphate (1-18:1, 2-18:1) -> 2 H+ + phosphate + 1-phosphatidyl-1D-myo-inositol (1-18:1, 2-18:1)  (endoplasmic reticulum membrane)
   Genes: SAC1 [YKL212W]
   Note: NOTES: model.S(1281,1809) curated (PR #222)

81. PI 3-P phosphatase (1-16:0, 2-16:1), Golgi membrane, EC 3.1.3.-
   H2O + 1-phosphatidyl-1D-myo-inositol 3-phosphate (1-16:0, 2-16:1) -> phosphate + 2 H+ + 1-phosphatidyl-1D-myo-inositol (1-16:0, 2-16:1)  (Golgi membrane)
   Genes: SAC1 [YKL212W]
   Note: NOTES: model.S(1640,1810) curated (PR #222)

82. phosphatidylinositol 4-kinase (1-16:0, 2-16:1), Golgi membrane, EC 2.7.1.67
   H+ + 1-phosphatidyl-1D-myo-inositol (1-16:0, 2-16:1) + ATP -> ADP + 1-phosphatidyl-1D-myo-inositol 4-phosphate (1-16:0, 2-16:1)  (Golgi membrane)
   Genes: FRQ1 [YDR373W] and PIK1 [YNL267W]
   Note: NOTES: model.S(1640,1520) curated (PR #222)

83. PI 4-P phosphatase (1-16:0, 2-16:1), Golgi membrane, EC 3.1.3.-
   H2O + 1-phosphatidyl-1D-myo-inositol 4-phosphate (1-16:0, 2-16:1) -> phosphate + 2 H+ + 1-phosphatidyl-1D-myo-inositol (1-16:0, 2-16:1)  (Golgi membrane)
   Genes: SAC1 [YKL212W]
   Note: NOTES: model.S(1640,1842) curated (PR #222)

84. PI 3-P phosphatase (1-16:1, 2-16:1), Golgi membrane, EC 3.1.3.-
   H2O + 1-phosphatidyl-1D-myo-inositol 3-phosphate (1-16:1, 2-16:1) -> phosphate + 2 H+ + 1-phosphatidyl-1D-myo-inositol (1-16:1, 2-16:1)  (Golgi membrane)
   Genes: SAC1 [YKL212W]
   Note: NOTES: model.S(1640,1811) curated (PR #222)

85. phosphatidylinositol 4-kinase (1-16:1, 2-16:1), Golgi membrane, EC 2.7.1.67
   H+ + ATP + 1-phosphatidyl-1D-myo-inositol (1-16:1, 2-16:1) -> ADP + 1-phosphatidyl-1D-myo-inositol 4-phosphate (1-16:1, 2-16:1)  (Golgi membrane)
   Genes: FRQ1 [YDR373W] and PIK1 [YNL267W]
   Note: NOTES: model.S(1640,1521) curated (PR #222)

86. PI 4-P phosphatase (1-16:1, 2-16:1), Golgi membrane, EC 3.1.3.-
   H2O + 1-phosphatidyl-1D-myo-inositol 4-phosphate (1-16:1, 2-16:1) -> phosphate + 2 H+ + 1-phosphatidyl-1D-myo-inositol (1-16:1, 2-16:1)  (Golgi membrane)
   Genes: SAC1 [YKL212W]
   Note: NOTES: model.S(1640,1843) curated (PR #222)

87. PI 3-P phosphatase (1-18:0, 2-16:1), Golgi membrane, EC 3.1.3.-
   H2O + 1-phosphatidyl-1D-myo-inositol 3-phosphate (1-18:0, 2-16:1) -> phosphate + 2 H+ + 1-phosphatidyl-1D-myo-inositol (1-18:0, 2-16:1)  (Golgi membrane)
   Genes: SAC1 [YKL212W]
   Note: NOTES: model.S(1640,1812) curated (PR #222)

88. phosphatidylinositol 4-kinase (1-18:0, 2-16:1), Golgi membrane, EC 2.7.1.67
   H+ + ATP + 1-phosphatidyl-1D-myo-inositol (1-18:0, 2-16:1) -> ADP + 1-phosphatidyl-1D-myo-inositol 4-phosphate (1-18:0, 2-16:1)  (Golgi membrane)
   Genes: FRQ1 [YDR373W] and PIK1 [YNL267W]
   Note: NOTES: model.S(1640,1522) curated (PR #222)

89. PI 4-P phosphatase (1-18:0, 2-16:1), Golgi membrane, EC 3.1.3.-
   H2O + 1-phosphatidyl-1D-myo-inositol 4-phosphate (1-18:0, 2-16:1) -> phosphate + 2 H+ + 1-phosphatidyl-1D-myo-inositol (1-18:0, 2-16:1)  (Golgi membrane)
   Genes: SAC1 [YKL212W]
   Note: NOTES: model.S(1640,1844) curated (PR #222)

90. PI 3-P phosphatase (1-18:1, 2-16:1), Golgi membrane, EC 3.1.3.-
   H2O + 1-phosphatidyl-1D-myo-inositol 3-phosphate (1-18:1, 2-16:1) -> phosphate + 2 H+ + 1-phosphatidyl-1D-myo-inositol (1-18:1, 2-16:1)  (Golgi membrane)
   Genes: SAC1 [YKL212W]
   Note: NOTES: model.S(1640,1813) curated (PR #222)

91. phosphatidylinositol 4-kinase (1-18:1, 2-16:1), Golgi membrane, EC 2.7.1.67
   H+ + ATP + 1-phosphatidyl-1D-myo-inositol (1-18:1, 2-16:1) -> ADP + 1-phosphatidyl-1D-myo-inositol 4-phosphate (1-18:1, 2-16:1)  (Golgi membrane)
   Genes: FRQ1 [YDR373W] and PIK1 [YNL267W]
   Note: NOTES: model.S(1640,1523) curated (PR #222)

92. PI 4-P phosphatase (1-18:1, 2-16:1), Golgi membrane, EC 3.1.3.-
   H2O + 1-phosphatidyl-1D-myo-inositol 4-phosphate (1-18:1, 2-16:1) -> phosphate + 2 H+ + 1-phosphatidyl-1D-myo-inositol (1-18:1, 2-16:1)  (Golgi membrane)
   Genes: SAC1 [YKL212W]
   Note: NOTES: model.S(1640,1845) curated (PR #222)

93. PI 3-P phosphatase (1-16:0, 2-18:1), Golgi membrane, EC 3.1.3.-
   H2O + 1-phosphatidyl-1D-myo-inositol 3-phosphate (1-16:0, 2-18:1) -> phosphate + 2 H+ + 1-phosphatidyl-1D-myo-inositol (1-16:0, 2-18:1)  (Golgi membrane)
   Genes: SAC1 [YKL212W]
   Note: NOTES: model.S(1640,1814) curated (PR #222)

94. phosphatidylinositol 4-kinase (1-16:0, 2-18:1), Golgi membrane, EC 2.7.1.67
   H+ + ATP + 1-phosphatidyl-1D-myo-inositol (1-16:0, 2-18:1) -> ADP + 1-phosphatidyl-1D-myo-inositol 4-phosphate (1-16:0, 2-18:1)  (Golgi membrane)
   Genes: FRQ1 [YDR373W] and PIK1 [YNL267W]
   Note: NOTES: model.S(1640,1524) curated (PR #222)

95. PI 4-P phosphatase (1-16:0, 2-18:1), Golgi membrane, EC 3.1.3.-
   H2O + 1-phosphatidyl-1D-myo-inositol 4-phosphate (1-16:0, 2-18:1) -> phosphate + 2 H+ + 1-phosphatidyl-1D-myo-inositol (1-16:0, 2-18:1)  (Golgi membrane)
   Genes: SAC1 [YKL212W]
   Note: NOTES: model.S(1640,1846) curated (PR #222)

96. PI 3-P phosphatase (1-16:1, 2-18:1), Golgi membrane, EC 3.1.3.-
   H2O + 1-phosphatidyl-1D-myo-inositol 3-phosphate (1-16:1, 2-18:1) -> phosphate + 2 H+ + 1-phosphatidyl-1D-myo-inositol (1-16:1, 2-18:1)  (Golgi membrane)
   Genes: SAC1 [YKL212W]
   Note: NOTES: model.S(1640,1815) curated (PR #222)

97. phosphatidylinositol 4-kinase (1-16:1, 2-18:1), Golgi membrane, EC 2.7.1.67
   H+ + ATP + 1-phosphatidyl-1D-myo-inositol (1-16:1, 2-18:1) -> ADP + 1-phosphatidyl-1D-myo-inositol 4-phosphate (1-16:1, 2-18:1)  (Golgi membrane)
   Genes: FRQ1 [YDR373W] and PIK1 [YNL267W]
   Note: NOTES: model.S(1640,1525) curated (PR #222)

98. PI 4-P phosphatase (1-16:1, 2-18:1), Golgi membrane, EC 3.1.3.-
   H2O + 1-phosphatidyl-1D-myo-inositol 4-phosphate (1-16:1, 2-18:1) -> phosphate + 2 H+ + 1-phosphatidyl-1D-myo-inositol (1-16:1, 2-18:1)  (Golgi membrane)
   Genes: SAC1 [YKL212W]
   Note: NOTES: model.S(1640,1847) curated (PR #222)

99. PI 3-P phosphatase (1-18:0, 2-18:1), Golgi membrane, EC 3.1.3.-
   H2O + 1-phosphatidyl-1D-myo-inositol 3-phosphate (1-18:0, 2-18:1) -> phosphate + 2 H+ + 1-phosphatidyl-1D-myo-inositol (1-18:0, 2-18:1)  (Golgi membrane)
   Genes: SAC1 [YKL212W]
   Note: NOTES: model.S(1640,1816) curated (PR #222)

100. phosphatidylinositol 4-kinase (1-18:0, 2-18:1), Golgi membrane, EC 2.7.1.67
   H+ + ATP + 1-phosphatidyl-1D-myo-inositol (1-18:0, 2-18:1) -> ADP + 1-phosphatidyl-1D-myo-inositol 4-phosphate (1-18:0, 2-18:1)  (Golgi membrane)
   Genes: FRQ1 [YDR373W] and PIK1 [YNL267W]
   Note: NOTES: model.S(1640,1526) curated (PR #222)

101. PI 4-P phosphatase (1-18:0, 2-18:1), Golgi membrane, EC 3.1.3.-
   H2O + 1-phosphatidyl-1D-myo-inositol 4-phosphate (1-18:0, 2-18:1) -> phosphate + 2 H+ + 1-phosphatidyl-1D-myo-inositol (1-18:0, 2-18:1)  (Golgi membrane)
   Genes: SAC1 [YKL212W]
   Note: NOTES: model.S(1640,1848) curated (PR #222)

102. PI 3-P phosphatase (1-18:1, 2-18:1), Golgi membrane, EC 3.1.3.-
   H2O + 1-phosphatidyl-1D-myo-inositol 3-phosphate (1-18:1, 2-18:1) -> phosphate + 2 H+ + 1-phosphatidyl-1D-myo-inositol (1-18:1, 2-18:1)  (Golgi membrane)
   Genes: SAC1 [YKL212W]
   Note: NOTES: model.S(1640,1817) curated (PR #222)

103. phosphatidylinositol 4-kinase (1-18:1, 2-18:1), Golgi membrane, EC 2.7.1.67
   H+ + ATP + 1-phosphatidyl-1D-myo-inositol (1-18:1, 2-18:1) -> ADP + 1-phosphatidyl-1D-myo-inositol 4-phosphate (1-18:1, 2-18:1)  (Golgi membrane)
   Genes: FRQ1 [YDR373W] and PIK1 [YNL267W]
   Note: NOTES: model.S(1640,1527) curated (PR #222)

104. PI 4-P phosphatase (1-18:1, 2-18:1), Golgi membrane, EC 3.1.3.-
   H2O + 1-phosphatidyl-1D-myo-inositol 4-phosphate (1-18:1, 2-18:1) -> phosphate + 2 H+ + 1-phosphatidyl-1D-myo-inositol (1-18:1, 2-18:1)  (Golgi membrane)
   Genes: SAC1 [YKL212W]
   Note: NOTES: model.S(1640,1849) curated (PR #222)

105. PI 3,5-P2 phosphatase (1-16:0, 2-16:1), cell envelope, EC 3.1.3.-, 3.1.3.36
   H2O + 1-phosphatidyl-1D-myo-inositol 3,5-bisphosphate (1-16:0, 2-16:1) -> 2 H+ + 1-phosphatidyl-1D-myo-inositol 3-phosphate (1-16:0, 2-16:1) + phosphate  (cell envelope)
   Genes: INP52 [YNL106C] or INP53 [YOR109W]
   Note: NOTES: model.S(600,1850) curated (PR #222)

106. PI 3-P phosphatase (1-16:0, 2-16:1), cell envelope, EC 3.1.3.-, 3.1.3.36
   H2O + 1-phosphatidyl-1D-myo-inositol 3-phosphate (1-16:0, 2-16:1) -> 2 H+ + 1-phosphatidyl-1D-myo-inositol (1-16:0, 2-16:1) + phosphate  (cell envelope)
   Genes: INP52 [YNL106C] or INP53 [YOR109W]
   Note: NOTES: model.S(600,1786) curated (PR #222)

Subsystem: Inositol phosphate metabolism